A KEGG organism pathway
Organism: Achromobacter sp. 77 (Prokaryotes > Bacteria > Betaproteobacteria > Achromobacter)
Genes are placed on KEGG's reference pathway by orthology. The organism may not use every step.
Only part of this genome's gene assignments is listed here.

[Reaction sequence 1 (genes listed for only part of it)]
1. GTP => 2,5-Diamino-6-(5-phospho-D-ribosylamino)pyrimidin-4(3H)-one. GTP + 4 H2O <=> Formate + 2,5-Diamino-6-(5-phospho-D-ribosylamino)pyrimidin-4(3H)-one + 2 Orthophosphate (R00425, EC 3.5.4.25). Catalysed by GTP cyclohydrolase II: H4P35_13435; 3,4-dihydroxy 2-butanone 4-phosphate synthase / GTP cyclohydrolase II: H4P35_22690.
2. 2,5-Diamino-6-(5-phospho-D-ribosylamino)pyrimidin-4(3H)-one => 5-Amino-6-(5'-phosphoribosylamino)uracil. 2,5-Diamino-6-(5-phospho-D-ribosylamino)pyrimidin-4(3H)-one + H2O <=> 5-Amino-6-(5'-phosphoribosylamino)uracil + Ammonia (R03459, EC 3.5.4.26). Catalysed by diaminohydroxyphosphoribosylaminopyrimidine deaminase / 5-amino-6-(5-phosphoribosylamino)uracil reductase: ribD (H4P35_02950).
3. 5-Amino-6-(5'-phosphoribosylamino)uracil => 5-Amino-6-(5'-phospho-D-ribitylamino)uracil. 5-Amino-6-(5'-phospho-D-ribitylamino)uracil + NADP+ <=> 5-Amino-6-(5'-phosphoribosylamino)uracil + NADPH + H+ (R03458, EC 1.1.1.193). Catalysed by diaminohydroxyphosphoribosylaminopyrimidine deaminase / 5-amino-6-(5-phosphoribosylamino)uracil reductase: ribD.
4. 5-Amino-6-(5'-phospho-D-ribitylamino)uracil => 5-Amino-6-(1-D-ribitylamino)uracil. Reaction R07280.
5. New starting compound: D-Ribulose 5-phosphate => L-3,4-Dihydroxybutan-2-one 4-phosphate. D-Ribulose 5-phosphate <=> L-3,4-Dihydroxybutan-2-one 4-phosphate + Formate (R07281, EC 4.1.99.12). Catalysed by 3,4-dihydroxy 2-butanone 4-phosphate synthase: H4P35_00250; 3,4-dihydroxy 2-butanone 4-phosphate synthase / GTP cyclohydrolase II: H4P35_22690.
6. 5-Amino-6-(1-D-ribitylamino)uracil + L-3,4-Dihydroxybutan-2-one 4-phosphate => 6,7-Dimethyl-8-(D-ribityl)lumazine. 5-Amino-6-(1-D-ribitylamino)uracil + L-3,4-Dihydroxybutan-2-one 4-phosphate <=> 6,7-Dimethyl-8-(D-ribityl)lumazine + 2 H2O + Orthophosphate (R04457, EC 2.5.1.78). Catalysed by 6,7-dimethyl-8-ribityllumazine synthase: H4P35_22685.
7. 6,7-Dimethyl-8-(D-ribityl)lumazine => Riboflavin. 2 6,7-Dimethyl-8-(D-ribityl)lumazine <=> Riboflavin + 5-Amino-6-(1-D-ribitylamino)uracil (R00066, EC 2.5.1.9). Catalysed by riboflavin synthase: H4P35_10135.
8. Riboflavin => FMN. ATP + Riboflavin <=> ADP + FMN (R00549, EC 2.7.1.26). Catalysed by riboflavin kinase / FMN adenylyltransferase: H4P35_15835.
9. FMN => FAD. ATP + FMN <=> Diphosphate + FAD (R00161, EC 2.7.7.2). Catalysed by riboflavin kinase / FMN adenylyltransferase: H4P35_15835.

[Further reactions]
  Dimethylallyl phosphate + Reduced FMN => Prenylated FMNH2. Dimethylallyl phosphate + Reduced FMN <=> Prenylated FMNH2 + Orthophosphate (R11225, EC 2.5.1.129). Catalysed by flavin prenyltransferase: H4P35_24855.
  FMN => Reduced FMN. Reduced FMN + NADP+ <=> FMN + NADPH + H+ (R05706, EC 1.5.1.38). Catalysed by FMN reductase: msuE (H4P35_01220).
  Dimethylallyl diphosphate => Dimethylallyl phosphate. Dimethylallyl diphosphate + H2O <=> Dimethylallyl phosphate + Orthophosphate (R12896, EC 3.6.1.-). Catalysed by ADP-ribose diphosphatase: H4P35_16450.
  Prenol => Dimethylallyl phosphate. Prenol + ATP <=> Dimethylallyl phosphate + ADP (R12897, EC 2.7.1.-). Catalysed by hydroxyethylthiazole kinase: thiM (H4P35_15420).

This pathway is Riboflavin metabolism - Achromobacter sp. 77.
KEGG pathway acho00740
Class: Metabolism > Metabolism of cofactors and vitamins
